De Novo Triacylglycerol Biosynthesis TG(i-24:0/15:0/15:0) (SMP0104420, PW105460)

Organism: Mus musculus
Category: Metabolic

Summary:
A triglyceride (TG, triacylglycerol, TAG, or triacylglyceride) is an ester derived from glycerol and three fatty acids. Triglycerides are the main constituents of body fat in humans and other animals, as well as vegetable fat. They are also present in the blood to enable the bidirectional transference of adipose fat and blood glucose from the liver, and are a major component of human skin oils (Wikipedia). De novo biosynthesis of triglycerides is also known as the phosphatidic acid pathway, and it is mainly associated with the liver and adipose tissue. All membrane-localized enzymes are coloured dark green in the image. First, dihydroxyacetone phosphate (or glycerone phosphate) from glycolysis is used by the cytosolic enzyme glycerol-3-phosphate dehydrogenase [NAD(+)] to synthesize sn-glycerol 3-phosphate. Second, the mitochondrial outer membrane enzyme glycerol-3-phosphate acyltransferase esterifies an acyl-group to the sn-1 position of sn-glycerol 3-phosphate to form 1-acyl-sn-glycerol 3-phosphate (lysophosphatidic acid or LPA). The next three steps are localized to the endoplasmic reticulum membrane. The enzyme 1-acyl-sn-glycerol-3-phosphate acyltransferase converts LPA into phosphatidic acid (1,2-diacyl-sn-glycerol 3-phosphate) by esterifying an acyl-group to the sn-2 position of the glycerol backbone. Next, magnesium-dependent phosphatidate phosphatase catalyzes the conversion of phosphatidic acid into diacylglycerol. Last, the enzyme diacylglycerol O-acyltransferase synthesizes triacylglycerol from diacylglycerol and a fatty acyl-CoA.

Proteins:
Diacylglycerol O-acyltransferase 1 (Dgat1, Q9Z2A7); Glycerol-3-phosphate acyltransferase 1, mitochondrial (Gpam, Q61586); Phosphatidate phosphatase LPIN1 (Lpin1, Q91ZP3); 1-acyl-sn-glycerol-3-phosphate acyltransferase beta (Agpat2, Q8K3K7); Glycerol-3-phosphate dehydrogenase [NAD(+)], cytoplasmic (Gpd1, P13707)

Metabolites:
Coenzyme A; DG(i-24:0/15:0/0:0); Dihydroxyacetone phosphate; Glycerol 3-phosphate; Hydrogen Ion; Isotetracosanoyl-CoA; LPA(i-24:0/0:0); NAD; NADH; PA(i-24:0/15:0); Pentadecanoyl-CoA; Phosphate; TG(i-24:0/15:0/15:0); Water

Reactions:
1. NADH + Dihydroxyacetone phosphate + Hydrogen Ion => NAD + Glycerol 3-phosphate; catalysed by Glycerol-3-phosphate dehydrogenase [NAD(+)], cytoplasmic (Gpd1)
2. Isotetracosanoyl-CoA + Glycerol 3-phosphate => Coenzyme A + LPA(i-24:0/0:0); catalysed by Glycerol-3-phosphate acyltransferase 1, mitochondrial (Gpam)
3. Transport: LPA(i-24:0/0:0) [Mitochondrial Outer Membrane] => LPA(i-24:0/0:0) [Endoplasmic Reticulum Membrane]
4. Pentadecanoyl-CoA + LPA(i-24:0/0:0) => Coenzyme A + PA(i-24:0/15:0); catalysed by 1-acyl-sn-glycerol-3-phosphate acyltransferase beta (Agpat2)
5. Water + PA(i-24:0/15:0) => DG(i-24:0/15:0/0:0) + Phosphate; catalysed by Phosphatidate phosphatase LPIN1 (Lpin1)
6. Pentadecanoyl-CoA + DG(i-24:0/15:0/0:0) => Coenzyme A + TG(i-24:0/15:0/15:0); catalysed by Diacylglycerol O-acyltransferase 1 (Dgat1)

Linked pathways:
Glycolysis via Dihydroxyacetone phosphate